AGORA2 Streptococcus sobrinus NIDR 6715 7: Starch and sucrose metabolism
Organism: Streptococcus sobrinus NIDR 6715 7
13 reactions and 10 genes.

1. Amylomaltase (maltotriose) (AMALT1), EC 2.4.1.25
   Maltose + maltotriose -> D-glucose + Maltotetraose  (cytosol)
   Genes: DLJ51_RS09460
   MetaNetX MNXR94163

2. Amylomaltase (maltotetraose) (AMALT2), EC 2.4.1.25
   Maltose + Maltotetraose -> D-glucose + maltopentaose  (cytosol)
   Genes: DLJ51_RS09460
   MetaNetX MNXR94164

3. Amylomaltase (maltopentaose) (AMALT3), EC 2.4.1.25
   Maltose + maltopentaose -> D-glucose + Maltohexaose  (cytosol)
   Genes: DLJ51_RS09460
   MetaNetX MNXR94165

4. Amylomaltase (maltohexaose) (AMALT4), EC 2.4.1.25
   Maltose + Maltohexaose -> D-glucose + maltoheptaose  (cytosol)
   Genes: DLJ51_RS09460
   MetaNetX MNXR94166

5. Maltodextrin phosphorylase (maltoheptaose) (MLTP3), EC 2.4.1.1
   maltoheptaose + phosphate <-> D-Glucose 1-phosphate + Maltohexaose  (cytosol)
   Genes: DLJ51_RS09455
   MetaNetX MNXR39736

6. Maltodextrin phosphorylase (maltopentaose) (MLTP1), EC 2.4.1.1
   maltopentaose + phosphate <-> D-Glucose 1-phosphate + Maltotetraose  (cytosol)
   Genes: DLJ51_RS09455
   MetaNetX MNXR83380

7. Maltodextrin phosphorylase (maltohexaose) (MLTP2), EC 2.4.1.1
   Maltohexaose + phosphate <-> D-Glucose 1-phosphate + maltopentaose  (cytosol)
   Genes: DLJ51_RS09455
   MetaNetX MNXR39735

8. beta-fructofuranosidase (FFSD), EC 3.2.1.26
   H2O + Sucrose 6-phosphate -> D-Fructose + D-Glucose 6-phosphate  (cytosol)
   Genes: DLJ51_RS05800
   MetaNetX MNXR82862

9. glycogen synthase (ADPGlc) (GLCS1), EC 2.4.1.21
   ADP alpha-D-glucoside(2-) -> ADP + Glycogen + H+  (cytosol)
   Genes: DLJ51_RS04350
   MetaNetX MNXR80378

10. glycogen phosphorylase (GLCP)
   Glycogen + phosphate -> D-Glucose 1-phosphate  (cytosol)
   Genes: DLJ51_RS09455 or DLJ51_RS04355
   MetaNetX MNXR93939

11. Alpha-Glucosidase (MALT), EC 3.2.1.20
   H2O + Maltose -> 2 D-glucose  (cytosol)
   Genes: DLJ51_RS06430 or DLJ51_RS03715
   KEGG R00028; MetaNetX MNXR101350

12. maltose O-acetyltransferase (MALTATr), EC 2.3.1.79
   Acetyl-CoA + Maltose <-> Acetyl-maltose + CoA  (cytosol)
   Genes: DLJ51_RS04495 or DLJ51_RS04940
   MetaNetX MNXR3392

13. trehalose-6-phosphate hydrolase (TRE6PH), EC 3.2.1.93
   H2O + alpha,alpha-Trehalose 6-phosphate -> D-Glucose 6-phosphate + D-glucose  (cytosol)
   Genes: DLJ51_RS09850
   MetaNetX MNXR93690

Genes: DLJ51_RS09460, DLJ51_RS05800, DLJ51_RS09455, DLJ51_RS04355, DLJ51_RS04350, DLJ51_RS06430, DLJ51_RS03715, DLJ51_RS04495, DLJ51_RS04940, DLJ51_RS09850